One subsystem of Saccharomyces cerevisiae-M-839.6428285154482 (SandraCastilloPriego/CarveFungi), a genome-scale metabolic model of Saccharomyces cerevisiae: 10 reactions and 10 genes.
The model file names no subsystems; reactions are grouped by the subsystem or pathway that their identifiers have in BiGG, VMH, KEGG or MetaCyc, so a group may be only a fragment of its pathway.

reaction | equation | compartment | EC | gene rule | PMID
acyl-CoA:sn-glycerol-3-phosphate 1-O-acyltransferase (2.3.1.15) | acyl-CoA + sn-glycerol 3-phosphate(2-) + 2 H+ -> 1-acyl-sn-glycerol 3-phosphate + coenzyme A(4-) | cytosol | 2.3.1.15 | NP_009542.1 | -
acyl-CoA:1-acyl-sn-glycerol-3-phosphate 2-O-acyltransferase (2.3.1.51) | 1-acyl-sn-glycerol 3-phosphate + acyl-CoA -> coenzyme A(4-) + 2 H+ + phosphatidate | cytosol | 2.3.1.51 | NP_013015.1 | -
acyl-CoA:2-acylglycerol O-acyltransferase (2.3.1.22) | acyl-CoA + 2-monoglyceride + 2 H+ -> 1,2-diacyl-sn-glycerol + coenzyme A(4-) | endoplasmic reticulum | 2.3.1.22 | - | -
ATP:glycerol 3-phosphotransferase (2.7.1.30) | ATP(4-) + glycerol -> ADP(3-) + sn-glycerol 3-phosphate(2-) + H+ | mitochondrion | 2.7.1.30 | NP_011831.1 | -
1-acylglycerol acylhydrolase (3.1.1.23) | 1-acylglycerol + water -> fatty acid + glycerol | cytosol | 3.1.1.23 | NP_012829.1 | -
glycerol:NADP+ 2-oxidoreductase (glycerone-forming) (1.1.1.156) | glycerol + NADP(3-) <-> dihydroxyacetone + H+ + NADPH(4-) | cytosol | 1.1.1.156 | NP_014763.1 or NP_010656.1 | -
ATP:glycerone phosphotransferase (2.7.1.29) | ATP(4-) + dihydroxyacetone -> ADP(3-) + glycerone phosphate + H+ | cytosol | 2.7.1.29 | NP_116602.1 or NP_013641.1 | -
sn-glycerol-3-phosphate phosphohydrolase (3.1.3.21) | sn-glycerol 3-phosphate(2-) + water -> glycerol + hydrogenphosphate | cytosol | 3.1.3.21 | NP_012211.2 or NP_010984.3 | -
acyl-CoA:1.2-diacyl-sn-glycerol O-acyltransferase (2.3.1.20) | 1,2-diacyl-sn-glycerol + acyl-CoA + 2 H+ -> coenzyme A(4-) + triglyceride | cytosol | 2.3.1.20 | - | -
triacylglycerol acylhydrolase (3.1.1.3) | water + triglyceride -> 1,2-diacyl-sn-glycerol + fatty acid | cytosol | 3.1.1.3 | NP_013015.1 | -

Genes: NP_014763.1, NP_010656.1, NP_009542.1, NP_013015.1, NP_116602.1, NP_013641.1, NP_011831.1, NP_012829.1, NP_012211.2, NP_010984.3

Subsystem: Glycerolipid metabolism